Pentose phosphate pathway in Escherichia coli O78:H11 (strain H10407 / ETEC)
Subsystem of Path2Models BMID000000142132, a genome-scale metabolic model of Escherichia coli O78:H11 (strain H10407 / ETEC). It holds 29 reactions and 31 genes.
The model assigns no subsystems; reactions are grouped by the KEGG pathway of their KEGG reaction, so a group may be only a fragment of its pathway. Arrows are two-way because the pipeline did not curate directions.

1. D-fructose-1,6-bisphosphate D-glyceraldehyde-3-phosphate-lyase (glycerone-phosphate-forming) (MNXR2184_i), EC 4.1.2.13
   D-fructofuranose 1,6-bisphosphate(4-) <-> D-glyceraldehyde 3-phosphate + glycerone phosphate  (intracellular)
   Genes: ETEC_2236 or ETEC_3117
   KEGG R01068, R01070

2. 2-dehydro-3-deoxy-D-gluconate-6-phosphate D-glyceraldehyde-3-phosphate-lyase (MNXR1488_i), EC 4.1.2.-, 4.1.2.14
   pyruvate + D-glyceraldehyde 3-phosphate <-> 2-dehydro-3-deoxy-6-phosphonato-D-gluconate(3-)  (intracellular)
   Genes: ETEC_1883
   KEGG R05605

3. ATP:2-dehydro-3-deoxy-D-gluconate 6-phosphotransferase (MNXR1485_i), EC 2.7.1.45
   H(+) + 2-dehydro-3-deoxy-6-phosphonato-D-gluconate(3-) + ADP <-> ATP + 2-dehydro-3-deoxy-D-gluconate  (intracellular)
   Genes: ETEC_3772
   KEGG R01541

4. 6-Phospho-D-gluconate hydro-lyase(2-dehydro-3-deoxy-6-phospho-D-gluconate-forming) (MNXR1874_i), EC 4.2.1.12
   H2O + 2-dehydro-3-deoxy-6-phosphonato-D-gluconate(3-) <-> 6-phosphonatooxy-D-gluconate  (intracellular)
   Genes: ETEC_1884
   KEGG R02036

5. 6-phospho-D-gluconate:NADP+ 2-oxidoreductase (decarboxylating) (MNXR2793_i), EC 1.1.1.-, 1.1.1.44
   CO(2) + D-ribulose 5-phosphate(2-) + NADPH <-> 6-phosphonatooxy-D-gluconate + NADP(+)  (intracellular)
   Genes: ETEC_2173
   KEGG R01528

6. 6-Phospho-D-glucono-1,5-lactone lactonohydrolase (MNXR4190_i), EC 3.1.1.31
   H2O + 6-O-phosphono-D-glucono-1,5-lactone <-> H(+) + 6-phosphonatooxy-D-gluconate  (intracellular)
   Genes: ETEC_0771
   KEGG R02035

7. ATP:D-Gluconate 6-phosphotransferase (MNXR2794_i), EC 2.7.1.12
   H(+) + 6-phosphonatooxy-D-gluconate + ADP <-> ATP + D-gluconate  (intracellular)
   Genes: ETEC_3685
   KEGG R01737

8. D-gluconate:NADP+ 2-oxidoreductase (MNXR6884_i), EC 1.1.1.215
   H(+) + 2-dehydro-D-gluconate + NADPH <-> D-gluconate + NADP(+)  (intracellular)
   Genes: ETEC_3797
   KEGG R01739

9. D-Gluconate:(acceptor) 2-oxidoreductase (MNXR59281_i), EC 1.1.99.3
   H(+) + D-gluconate + FAD <-> H(+) + FADH2 + 2-dehydro-D-gluconate  (intracellular)
   Genes: ETEC_3797
   KEGG R01741

10. D-glucose-6-phosphate:NADP+ 1-oxidoreductase (MNXR2456_i), EC 1.1.1.49
   H(+) + 6-O-phosphono-D-glucono-1,5-lactone + NADPH <-> NADP(+) + beta-D-glucose 6-phosphate(2-)  (intracellular)
   Genes: ETEC_1885
   KEGG R00835, R02736

11. alpha-D-Glucose 6-phosphate ketol-isomerase (MNXR6501_i), EC 5.1.3.15, 5.3.1.9
   alpha-D-glucose 6-phosphate(2-) <-> beta-D-glucose 6-phosphate(2-)  (intracellular)
   Genes: ETEC_4280 or ETEC_1812
   KEGG R02739

12. 2-deoxy-D-ribose-5-phosphate acetaldehyde-lyase (D-glyceraldehyde-3-phosphate-forming) (MNXR1794_i), EC 4.1.2.4
   D-glyceraldehyde 3-phosphate + acetaldehyde <-> 2-deoxy-D-ribofuranose 5-phosphate(2-)  (intracellular)
   Genes: ETEC_4737
   KEGG R01066

13. R02750 (MNXR34453_i), EC 2.7.1.15
   H(+) + 2-deoxy-D-ribofuranose 5-phosphate(2-) + ADP <-> ATP + Deoxyribose  (intracellular)
   Genes: ETEC_3197 or ETEC_4043
   KEGG R02750

14. 2-deoxy-D-ribose 1-phosphate 1,5-phosphomutase (MNXR4396_i), EC 5.4.2.7
   2-deoxy-alpha-D-ribose 1-phosphate(2-) <-> 2-deoxy-D-ribofuranose 5-phosphate(2-)  (intracellular)
   Genes: ETEC_4739
   KEGG R02749

15. Sedoheptulose-7-phosphate:D-glyceraldehyde-3-phosphate glycolaldehyde transferase (MNXR56324_i), EC 2.2.1.1
   sedoheptulose 7-phosphate(2-) + D-glyceraldehyde 3-phosphate <-> D-xylulose 5-phosphate(2-) + D-ribose 5-phosphate  (intracellular)
   Genes: ETEC_2569 or ETEC_3127
   KEGG R01641

16. ATP:D-ribose-5-phosphate diphosphotransferase (MNXR55861_i), EC 2.7.6.1
   H(+) + AMP + 5-phosphoribosyl diphosphate <-> ATP + D-ribose 5-phosphate  (intracellular)
   Genes: ETEC_1311
   KEGG R01049

17. D-Ribose 1,5-phosphomutase (MNXR55844_i), EC 5.4.2.2, 5.4.2.7
   alpha-D-ribose 1-phosphate(2-) <-> D-ribose 5-phosphate  (intracellular)
   Genes: ETEC_4739 or ETEC_0705
   KEGG R01057

18. ATP:D-ribose 5-phosphotransferase (MNXR57089_i), EC 2.7.1.15
   H(+) + ADP + D-ribose 5-phosphate <-> ATP + beta-D-ribose  (intracellular)
   Genes: ETEC_3197 or ETEC_4043
   KEGG R01051

19. D-ribose-5-phosphate aldose-ketose-isomerase (MNXR55894_i), EC 5.3.1.20, 5.3.1.6
   D-ribulose 5-phosphate(2-) <-> D-ribose 5-phosphate  (intracellular)
   Genes: ETEC_3106 or ETEC_4400
   KEGG R01056

20. D-Ribulose-5-phosphate 3-epimerase (MNXR4653_i), EC 5.1.3.1
   D-xylulose 5-phosphate(2-) <-> D-ribulose 5-phosphate(2-)  (intracellular)
   Genes: ETEC_3636
   KEGG R01529

21. D-Fructose 6-phosphate:D-glyceraldehyde-3-phosphate glycolaldehyde transferase (MNXR35646_i), EC 2.2.1.1
   D-xylulose 5-phosphate(2-) + D-erythrose 4-phosphate(2-) <-> D-glyceraldehyde 3-phosphate + beta-D-fructofuranose 6-phosphate(2-)  (intracellular)
   Genes: ETEC_2569 or ETEC_3127
   KEGG R01067, R01830

22. sedoheptulose-7-phosphate:D-glyceraldehyde-3-phosphate glyceronetransferase (MNXR35645_i), EC 2.2.1.2
   D-erythrose 4-phosphate(2-) + beta-D-fructofuranose 6-phosphate(2-) <-> sedoheptulose 7-phosphate(2-) + D-glyceraldehyde 3-phosphate  (intracellular)
   Genes: ETEC_0008 or ETEC_2568
   KEGG R01827, R08575

23. ATP:D-fructose-6-phosphate 1-phosphotransferase (MNXR39694_i), EC 2.7.1.11
   H(+) + D-fructofuranose 1,6-bisphosphate(4-) + ADP <-> ATP + beta-D-fructofuranose 6-phosphate(2-)  (intracellular)
   Genes: ETEC_1755 or ETEC_4185 or ETEC_4194 or ETEC_4580
   KEGG R00756, R04779

24. D-Fructose-1,6-bisphosphate 1-phosphohydrolase (MNXR39683_i), EC 3.1.3.11
   H2O + D-fructofuranose 1,6-bisphosphate(4-) <-> beta-D-fructofuranose 6-phosphate(2-) + phosphate  (intracellular)
   Genes: ETEC_4194 or ETEC_4580 or ETEC_1755 or ETEC_4185
   KEGG R00762, R04780

25. alpha-D-Glucose 6-phosphate ketol-isomerase (MNXR35757_i), EC 5.3.1.9
   beta-D-fructofuranose 6-phosphate(2-) <-> alpha-D-glucose 6-phosphate(2-)  (intracellular)
   Genes: ETEC_4280
   KEGG R02740

26. ADP:D-fructose-6-phosphate 1-phosphotransferase (MNXR39702_i), EC 2.7.1.146
   H(+) + AMP + D-fructofuranose 1,6-bisphosphate(4-) <-> ADP + beta-D-fructofuranose 6-phosphate(2-)  (intracellular)
   Genes: ETEC_1755 or ETEC_4185 or ETEC_4194 or ETEC_4580
   KEGG R05805, R09084

27. ATP:ribose-1,5-bisphosphate phosphotransferase (MNXR55872_i), EC 2.7.4.23
   5-phosphoribosyl diphosphate + ADP <-> ATP + alpha-D-ribose 1,5-bisphosphate  (intracellular)
   Genes: ETEC_4403
   KEGG R06836

28. D-glucose:ubiquinone oxidoreductase (MNXR36337_i), EC 1.1.5.2
   D-glucono-1,5-lactone + Ubiquinol <-> D-glucopyranose + Ubiquinone  (intracellular)
   Genes: ETEC_0120
   KEGG R06620

29. D-glucose:acceptor 1-oxidoreductase (MNXR56635_i), EC 1.1.99.10, 1.1.99.35
   AH2 + D-glucono-1,5-lactone <-> D-glucopyranose + an oxidized electron acceptor  (intracellular)
   Genes: ETEC_0120
   KEGG R00305